Organism: Homo sapiens
Category: Metabolic

Summary
A triglyceride (TG, triacylglycerol, TAG, or triacylglyceride) is an ester derived from glycerol and three fatty acids. Triglycerides are the main constituents of body fat in humans and other animals, as well as vegetable fat. They are also present in the blood to enable the bidirectional transference of adipose fat and blood glucose from the liver, and are a major component of human skin oils. (Wikipedia) De novo biosynthesis of triglycerides is also known as the phosphatidic acid pathway, and it is mainly associated with the liver and adipose tissue. All membrane-localized enzymes are coloured dark green in the image. First, dihydroxyacetone phosphate (or glycerone phosphate) from glycolysis is used by the cytosolic enzyme glycerol-3-phosphate dehydrogenase [NAD(+)] to synthesize sn-glycerol 3-phosphate. Second, the mitochondrial outer membrane enzyme glycerol-3-phosphate acyltransferase esterifies an acyl-group to the sn-1 position of sn-glycerol 3-phosphate to form 1-acyl-sn-glycerol 3-phosphate (lysophosphatidic acid or LPA). The next three steps are localized to the endoplasmic reticulum membrane. The enzyme 1-acyl-sn-glycerol-3-phosphate acyltransferase converts LPA into phosphatidic acid (1,2-diacyl-sn-glycerol 3-phosphate) by esterifying an acyl-group to the sn-2 position of the glycerol backbone. Next, magnesium-dependent phosphatidate phosphatase catalyzes the conversion of phosphatidic acid into diacylglycerol. Last, the enzyme diacylglycerol O-acyltransferase synthesizes triacylglycerol from diacylglycerol and a fatty acyl-CoA.

Proteins
Glycerol-3-phosphate acyltransferase 1, mitochondrial (GPAM, Q9HCL2); Glycerol-3-phosphate dehydrogenase [NAD(+)], cytoplasmic (GPD1, P21695); 1-acyl-sn-glycerol-3-phosphate acyltransferase alpha (AGPAT1, Q99943); Diacylglycerol O-acyltransferase 1 (DGAT1, O75907); Phosphatidate phosphatase LPIN1 (LPIN1, Q14693)

Metabolites
Coenzyme A; DG(20:0/10:0/0:0); Decanoyl-CoA; Dihydroxyacetone phosphate; Docosanoyl-CoA; Eicosanoyl-CoA; Glycerol 3-phosphate; Hydrogen Ion; LPA(20:0/0:0); NAD; NADH; PA(20:0/10:0); Phosphate; TG(20:0/10:0/22:0); Water

Reactions and transport
1. NADH + Dihydroxyacetone phosphate + Hydrogen Ion => NAD + Glycerol 3-phosphate; catalysed by Glycerol-3-phosphate dehydrogenase [NAD(+)], cytoplasmic (GPD1)
2. Eicosanoyl-CoA + Glycerol 3-phosphate => Coenzyme A + LPA(20:0/0:0); catalysed by Glycerol-3-phosphate acyltransferase 1, mitochondrial (GPAM)
3. LPA(20:0/0:0) + Decanoyl-CoA => Coenzyme A + PA(20:0/10:0); catalysed by 1-acyl-sn-glycerol-3-phosphate acyltransferase alpha (AGPAT1)
4. Water + PA(20:0/10:0) => DG(20:0/10:0/0:0) + Phosphate; catalysed by Phosphatidate phosphatase LPIN1 (LPIN1)
5. DG(20:0/10:0/0:0) + Docosanoyl-CoA => Coenzyme A + TG(20:0/10:0/22:0); catalysed by Diacylglycerol O-acyltransferase 1 (DGAT1)

Linked pathways
Glycolysis via Dihydroxyacetone phosphate

References
PMID 18238778, PMID 21873652, PMID 16214399, PMID 8944226, PMID 24549054, PMID 7772607, PMID 14702039, PMID 17974005

Pathway: De Novo Triacylglycerol Biosynthesis TG(20:0/10:0/22:0) (SMP0026159, PW027034)